Calvin-Benson-Bassham cycle in an organism or community that the file does not name
Subsystem of filtered-Reactions.tbl (DriesClose/Validation-PaRMMoSaHN), a genome-scale metabolic model of an organism or community that the file does not name. It holds 23 reactions and 9 genes.

reaction | equation | compartment | EC | gene rule | PMID
rxn00549_c0: D-Fructose-1,6-bisphosphate 1-phosphohydrolase | H2O + D-fructose-1,6-bisphosphate -> Phosphate + D-fructose-6-phosphate | cytosol | 3.1.3.11 | MAHDIM_01905 | -
rxn00785_c0: D-Fructose 6-phosphate:D-glyceraldehyde-3-phosphate glycolaldehyde transferase | D-fructose-6-phosphate + Glyceraldehyde3-phosphate <-> D-Xylulose5-phosphate + D-Erythrose4-phosphate | cytosol | 2.2.1.1 | MAHDIM_09155 | -
rxn01116_c0: D-Ribulose-5-phosphate 3-epimerase | D-Ribulose5-phosphate <-> D-Xylulose5-phosphate | cytosol | 5.1.3.1 | MAHDIM_11200 | -
rxn01200_c0: Sedoheptulose-7-phosphate:D-glyceraldehyde-3-phosphate glycolaldehyde transferase | Glyceraldehyde3-phosphate + Sedoheptulose7-phosphate <-> ribose-5-phosphate + D-Xylulose5-phosphate | cytosol | 2.2.1.1 | MAHDIM_09155 | -
rxn00777_c0: D-ribose-5-phosphate aldose-ketose-isomerase | ribose-5-phosphate <-> D-Ribulose5-phosphate | cytosol | 5.3.1.6 | MAHDIM_12650 | -
rxn15114_c0: D-ribose-5-phosphate aldose-ketose-isomerase | alpha-D-Ribose 5-phosphate <-> D-Ribulose5-phosphate | cytosol | 5.3.1.6 | MAHDIM_12650 | -
rxn04443_c0: sedoheptulose-7-phosphate:D-glyceraldehyde-3-phosphate glycolaldehydetransferase | ribose-5-phosphate + Aminofructose 6-phosphate <-> Sedoheptulose7-phosphate + Iminoerythrose 4-phosphate | cytosol | 2.2.1.1 | MAHDIM_09155 | -
rxn04678_c0: D-Sedoheptulose-7-phosphate:thiamin diphosphate glycolaldehydetransferase | TPP + Sedoheptulose7-phosphate <-> ribose-5-phosphate + 2-(1,2-Dihydroxyethyl)-TPP | cytosol | 2.2.1.1 | MAHDIM_09155 | -
rxn04676_c0: D-xylulose-5-phosphate:thiamin diphosphate glycolaldehydetransferase | TPP + D-Xylulose5-phosphate <-> Glyceraldehyde3-phosphate + 2-(1,2-Dihydroxyethyl)-TPP | cytosol | 2.2.1.1 | MAHDIM_09155 | -
rxn00747_c0: D-glyceraldehyde-3-phosphate aldose-ketose-isomerase | Glyceraldehyde3-phosphate <-> Glycerone-phosphate | cytosol | 5.3.1.1 | MAHDIM_06465 | -
rxn00786_c0: D-fructose-1,6-bisphosphate D-glyceraldehyde-3-phosphate-lyase (glycerone-phosphate-forming) | D-fructose-1,6-bisphosphate <-> Glycerone-phosphate + Glyceraldehyde3-phosphate | cytosol | 4.1.2.13, 4.1.2.7 | MAHDIM_11065 | -
rxn01334_c0: Sedoheptulose 1,7-bisphosphate D-glyceraldehyde-3-phosphate-lyase | Sedoheptulose 1,7-bisphosphate <-> Glycerone-phosphate + D-Erythrose4-phosphate | cytosol | 4.1.2.13, 4.1.2.7 | MAHDIM_11065 | -
rxn01870_c0: D-Fructose 1-phosphate D-glyceraldehyde-3-phosphate-lyase | D-fructose-1-phosphate <-> Glycerone-phosphate + D-Glyceraldehyde | cytosol | 4.1.2.13, 4.1.2.7 | MAHDIM_11065 | -
rxn15116_c0: beta-D-fructose-1,6-bisphosphate D-glyceraldehyde-3-phosphate-lyase (glycerone-phosphate-forming) | 1,6-di-O-phosphonato-beta-D-fructofuranose <-> Glycerone-phosphate + Glyceraldehyde3-phosphate | cytosol | 4.1.2.13, 4.1.2.7 | MAHDIM_11065 | -
rxn15228_c0: Sedoheptulose-7-phosphate:D-glyceraldehyde-3-phosphate glycolaldehyde transferase | Glyceraldehyde3-phosphate + Sedoheptulose7-phosphate <-> D-Xylulose5-phosphate + alpha-D-Ribose 5-phosphate | cytosol | 2.2.1.1 | MAHDIM_09155 | -
rxn15271_c0: beta-D-Fructose 6-phosphate:D-glyceraldehyde-3-phosphate glycolaldehyde transferase | Glyceraldehyde3-phosphate + 6-O-phosphonato-beta-D-fructofuranose <-> D-Xylulose5-phosphate + D-Erythrose4-phosphate | cytosol | 2.2.1.1 | MAHDIM_09155 | -
rxn15630_c0: sedoheptulose-7-phosphate:D-glyceraldehyde-3-phosphate glycolaldehydetransferase | Aminofructose 6-phosphate + alpha-D-Ribose 5-phosphate <-> Sedoheptulose7-phosphate + Iminoerythrose 4-phosphate | cytosol | 2.2.1.1 | MAHDIM_09155 | -
rxn15640_c0: D-Sedoheptulose-7-phosphate:thiamin diphosphate glycolaldehydetransferase | TPP + Sedoheptulose7-phosphate <-> 2-(1,2-Dihydroxyethyl)-TPP + alpha-D-Ribose 5-phosphate | cytosol | 2.2.1.1 | MAHDIM_09155 | -
rxn01100_c0: ATP:3-phospho-D-glycerate 1-phosphotransferase | ATP + 3-Phosphoglycerate <-> ADP + 1,3-Bisphospho-D-glycerate | cytosol | 2.7.2.3 | MAHDIM_01840 | -
rxn00782_c0: D-Glyceraldehyde-3-phosphate:NADP+ oxidoreductase(phosphorylating) | H+ + NADPH + 1,3-Bisphospho-D-glycerate -> Phosphate + NADP + Glyceraldehyde3-phosphate | cytosol | 1.2.1.13 | MAHDIM_03160 or MAHDIM_12715 | -
rxn15494_c0: beta-D-Fructose 1,6-bisphosphate 1-phosphohydrolase | H2O + 1,6-di-O-phosphonato-beta-D-fructofuranose -> Phosphate + 6-O-phosphonato-beta-D-fructofuranose | cytosol | 3.1.3.11 | MAHDIM_01905 | -
rxn33589_c0: Fructose-bisphosphatase | H2O + 1,6-di-O-phosphonato-beta-D-fructofuranose -> Phosphate + D-fructose-6-phosphate | cytosol | 3.1.3.11 | MAHDIM_01905 | -
rxn33862_c0: Ribulose Phosphate 3 Epimerase | L-ribulose-5-phosphate <-> L-Xylulose 5-phosphate | cytosol | 5.1.3.1 | MAHDIM_11200 | -